AGORA2 Escherichia coli DEC5E: Phenylpropanoid biosynthesis
Organism: Escherichia coli DEC5E
4 reactions and 2 genes.

1. Coniferyl aldehyde:NADP oxidoreductase (CALDHOR)
   Coniferaldehyde + H2O + NADP+ ⇌ Ferulate + 2 H+ + NADPH  (cytosol)
   Genes: WP_001299679.1 or BC00_RS19655

2. Coniferyl aldehyde:NAD oxidoreductase (CALDOR)
   Coniferaldehyde + H2O + NAD+ ⇌ Ferulate + 2 H+ + NADH  (cytosol)
   Genes: WP_001299679.1 or BC00_RS19655

3. sinapoyl aldehyde:NADP oxidoreductase (SALDOR)
   H2O + NADP+ + Sinapaldehyde ⇌ 2 H+ + NADPH + Sinapate  (cytosol)
   Genes: BC00_RS19655 or WP_001299679.1

4. sinapoyl aldehyde:NAD oxidoreductase (SPLALDOR)
   H2O + NAD+ + Sinapaldehyde ⇌ 2 H+ + NADH + Sinapate  (cytosol)
   Genes: BC00_RS19655 or WP_001299679.1